One subsystem of model_PKT (anicetdji/metabolic-modelling), a genome-scale metabolic model of Escherichia coli str. K-12 substr. MG1655: 268 reactions and 7 genes (part 1 of 2).
The model file names no subsystems; reactions are grouped by the subsystem or pathway that their identifiers have in BiGG, VMH, KEGG or MetaCyc, so a group may be only a fragment of its pathway.

1. (R)-Propane-1,2-diol transport via diffusion (extracellular to periplasm)
   (R)-Propane-1,2-diol [extracellular] <=> (R)-Propane-1,2-diol [periplasm]
   Genes: phoE [b0241] or ompF [b0929] or ompN [b1377] or ompC [b2215]

2. (S)-Propane-1,2-diol transport via diffusion (extracellular to periplasm)
   (S)-Propane-1,2-diol [extracellular] <=> (S)-Propane-1,2-diol [periplasm]
   Genes: phoE [b0241] or ompF [b0929] or ompN [b1377] or ompC [b2215]

3. 23cAMP transport via diffusion (extracellular to periplasm)
   2',3'-Cyclic AMP [extracellular] <=> 2',3'-Cyclic AMP [periplasm]
   Genes: phoE [b0241] or ompF [b0929] or ompN [b1377] or ompC [b2215]

4. 23cCMP transport via diffusion (extracellular to periplasm)
   2',3'-Cyclic CMP [extracellular] <=> 2',3'-Cyclic CMP [periplasm]
   Genes: phoE [b0241] or ompF [b0929] or ompN [b1377] or ompC [b2215]

5. 23cGMP transport via diffusion (extracellular to periplasm)
   2',3'-Cyclic GMP [extracellular] <=> 2',3'-Cyclic GMP [periplasm]
   Genes: phoE [b0241] or ompF [b0929] or ompN [b1377] or ompC [b2215]

6. 23cUMP transport via diffusion (extracellular to periplasm)
   2',3'-Cyclic UMP [extracellular] <=> 2',3'-Cyclic UMP [periplasm]
   Genes: phoE [b0241] or ompF [b0929] or ompN [b1377] or ompC [b2215]

7. 2,3-diaminopropionate transport via diffusion
   2,3-diaminopropionate [extracellular] <=> 2,3-diaminopropionate [periplasm]
   Genes: phoE [b0241] or ompF [b0929] or ompN [b1377] or ompC [b2215]

8. meso-2,6-Diaminoheptanedioate transport via diffusion (extracellular to periplasm)
   meso-2,6-Diaminoheptanedioate [extracellular] <=> meso-2,6-Diaminoheptanedioate [periplasm]
   Genes: phoE [b0241] or ompF [b0929] or ompN [b1377] or ompC [b2215]

9. dihydroxyphenylacetaldehyde transport via diffusion (extracellular to periplasm)
   3,4-Dihydroxyphenylacetaldehyde [extracellular] <=> 3,4-Dihydroxyphenylacetaldehyde [periplasm]
   Genes: phoE [b0241] or ompF [b0929] or ompN [b1377] or ompC [b2215]

10. 3AMP transport via diffusion (extracellular to periplasm)
   3'-AMP [extracellular] <=> 3'-AMP [periplasm]
   Genes: phoE [b0241] or ompF [b0929] or ompN [b1377] or ompC [b2215]

11. 3CMP transport via diffusion (extracellular to periplasm)
   3'-cmp [extracellular] <=> 3'-cmp [periplasm]
   Genes: phoE [b0241] or ompF [b0929] or ompN [b1377] or ompC [b2215]

12. 3GMP transport via diffusion (extracellular to periplasm)
   3'-GMP [extracellular] <=> 3'-GMP [periplasm]
   Genes: ompF [b0929] or ompN [b1377] or ompC [b2215] or phoE [b0241]

13. 3-hydroxypropionate transport via diffusion (extracellular to periplasm)
   3-Hydroxypropanoate [extracellular] <=> 3-Hydroxypropanoate [periplasm]
   Genes: ompN [b1377] or ompF [b0929] or ompC [b2215] or phoE [b0241]

14. LalaDgluMdap (tripeptide) transport via diffusion (extracellular to periplasm)
   L-alanine-D-glutamate-meso-2,6-diaminoheptanedioate [extracellular] <=> L-alanine-D-glutamate-meso-2,6-diaminoheptanedioate [periplasm]
   Genes: phoE [b0241] or ompF [b0929] or ompN [b1377] or ompC [b2215]

15. 3UMP transport via diffusion (extracellular to periplasm)
   3'-UMP [extracellular] <=> 3'-UMP [periplasm]
   Genes: phoE [b0241] or ompF [b0929] or ompN [b1377] or ompC [b2215]

16. 4-hydroxyphenylacetaldehyde transport via diffusion (extracellular to periplasm)
   4-Hydroxyphenylacetaldehyde [extracellular] <=> 4-Hydroxyphenylacetaldehyde [periplasm]
   Genes: phoE [b0241] or ompF [b0929] or ompN [b1377] or ompC [b2215]

17. LalaDgluMdapDala (pentapeptide) transport via diffusion (extracellular to periplasm)
   L-alanine-D-glutamate-meso-2,6-diaminoheptanedioate-D-alanine [extracellular] <=> L-alanine-D-glutamate-meso-2,6-diaminoheptanedioate-D-alanine [periplasm]
   Genes: phoE [b0241] or ompF [b0929] or ompN [b1377] or ompC [b2215]

18. 5-Dehydro-D-gluconate transport via diffusion (extracellular to periplasm)
   5-Dehydro-D-gluconate [extracellular] <=> 5-Dehydro-D-gluconate [periplasm]
   Genes: phoE [b0241] or ompF [b0929] or ompC [b2215] or ompN [b1377]

19. 5-Methylthio-D-ribose transport via proton diffusion (extracellular to periplasm)
   5-Methylthio-D-ribose [extracellular] <=> 5-Methylthio-D-ribose [periplasm]
   Genes: ompN [b1377] or ompF [b0929] or ompC [b2215] or phoE [b0241]

20. 4-aminobutyrate transport via diffusion (extracellular to periplasm)
   4-Aminobutanoate [extracellular] <=> 4-Aminobutanoate [periplasm]
   Genes: phoE [b0241] or ompF [b0929] or ompN [b1377] or ompC [b2215]

21. acetoacetate transport via diffusion (extracellular to periplasm)
   Acetoacetate [extracellular] <=> Acetoacetate [periplasm]
   Genes: phoE [b0241] or ompF [b0929] or ompN [b1377] or ompC [b2215]

22. acetaldehyde transport via diffusion (extracellular to periplasm)
   Acetaldehyde [extracellular] <=> Acetaldehyde [periplasm]
   Genes: phoE [b0241] or ompF [b0929] or ompN [b1377] or ompC [b2215]

23. N-acetyl-D-galactosamine 1-phosphate transport via diffusion (extracellular to periplasm)
   N-Acetyl-D-galactosamine 1-phosphate [extracellular] <=> N-Acetyl-D-galactosamine 1-phosphate [periplasm]
   Genes: phoE [b0241] or ompF [b0929] or ompN [b1377] or ompC [b2215]

24. N-acetyl-D-galactosamine transport via diffusion (extracellular to periplasm)
   N-Acetyl-D-galactosamine [extracellular] <=> N-Acetyl-D-galactosamine [periplasm]
   Genes: phoE [b0241] or ompF [b0929] or ompN [b1377] or ompC [b2215]

25. N-acetyl-D-glucosamine 1-phosphate transport via diffusion (extracellular to periplasm)
   N-Acetyl-D-glucosamine 1-phosphate [extracellular] <=> N-Acetyl-D-glucosamine 1-phosphate [periplasm]
   Genes: phoE [b0241] or ompF [b0929] or ompN [b1377] or ompC [b2215]

26. N-Acetyl-D-glucosamine transport via diffusion (extracellular to periplasm)
   N-Acetyl-D-glucosamine [extracellular] <=> N-Acetyl-D-glucosamine [periplasm]
   Genes: phoE [b0241] or ompF [b0929] or ompN [b1377] or ompC [b2215]

27. N-acetyl-D-mannosamine transport via diffusion (extracellular to periplasm)
   N-Acetyl-D-mannosamine [extracellular] <=> N-Acetyl-D-mannosamine [periplasm]
   Genes: phoE [b0241] or ompF [b0929] or ompN [b1377] or ompC [b2215]

28. N-acetylmuramate transport via diffusion (extracellular to periplasm)
   N-Acetylmuramate [extracellular] => N-Acetylmuramate [periplasm]
   Genes: phoE [b0241] or ompF [b0929] or ompN [b1377] or ompC [b2215]

29. O-Acetyl-L-serine transport via diffusion (extracellular to periplasm)
   O-Acetyl-L-serine [extracellular] <=> O-Acetyl-L-serine [periplasm]
   Genes: ompN [b1377] or ompC [b2215] or phoE [b0241] or ompF [b0929]

30. Acetate transport via diffusion (extracellular to periplasm)
   Acetate [extracellular] <=> Acetate [periplasm]
   Genes: phoE [b0241] or ompF [b0929] or ompN [b1377] or ompC [b2215]

31. adenine transport via diffusion (extracellular to periplasm)
   Adenine [extracellular] <=> Adenine [periplasm]
   Genes: phoE [b0241] or ompF [b0929] or ompN [b1377] or ompC [b2215]

32. agmatine transport via diffusion (extracellular to periplasm)
   Agmatine [extracellular] <=> Agmatine [periplasm]
   Genes: phoE [b0241] or ompF [b0929] or ompN [b1377] or ompC [b2215]

33. alpha-ketoglutarate transport via diffusion (extracellular to periplasm)
   2-Oxoglutarate [extracellular] <=> 2-Oxoglutarate [periplasm]
   Genes: phoE [b0241] or ompF [b0929] or ompN [b1377] or ompC [b2215]

34. D-alanyl-D-alanine (DalaDala) transport via diffusion (extracellular to periplasm)
   D-Alanyl-D-alanine [extracellular] <=> D-Alanyl-D-alanine [periplasm]
   Genes: phoE [b0241] or ompF [b0929] or ompN [b1377] or ompC [b2215]

35. L-alanine transport via diffusion (extracellular to periplasm)
   L-Alanine [extracellular] <=> L-Alanine [periplasm]
   Genes: phoE [b0241] or ompF [b0929] or ompN [b1377] or ompC [b2215]

36. allantoin transport via diffusion (extracellular to periplasm)
   Allantoin [extracellular] <=> Allantoin [periplasm]
   Genes: phoE [b0241] or ompF [b0929] or ompN [b1377] or ompC [b2215]

37. Allose transport via diffusion (extracellular to periplasm)
   D-Allose [extracellular] <=> D-Allose [periplasm]
   Genes: phoE [b0241] or ompF [b0929] or ompN [b1377] or ompC [b2215]

38. AMP transport via diffusion (extracellular to periplasm)
   AMP [extracellular] <=> AMP [periplasm]
   Genes: ompC [b2215] or ompF [b0929] or ompN [b1377] or phoE [b0241]

39. GlcNAc-anhMurNAc transport via diffusion (extracellular to periplasm)
   N-Acetyl-D-glucosamine(anhydrous)N-Acetylmuramic acid [extracellular] <=> N-Acetyl-D-glucosamine(anhydrous)N-Acetylmuramic acid [periplasm]
   Genes: phoE [b0241] or ompF [b0929] or ompN [b1377] or ompC [b2215]

40. arbutin transport via diffusion (extracellular to periplasm)
   Arbutin [extracellular] => Arbutin [periplasm]
   Genes: ompC [b2215] or ompN [b1377] or phoE [b0241] or ompF [b0929]

41. L-arabinose transport via diffusion (extracellular to periplasm)
   L-Arabinose [extracellular] <=> L-Arabinose [periplasm]
   Genes: phoE [b0241] or ompF [b0929] or ompN [b1377] or ompC [b2215]

42. L-arginine transport via diffusion (extracellular to periplasm)
   L-Arginine [extracellular] <=> L-Arginine [periplasm]
   Genes: phoE [b0241] or ompF [b0929] or ompN [b1377] or ompC [b2215]

43. L-ascorbate transport via diffusion (extracellular to periplasm)
   L-Ascorbate [extracellular] <=> L-Ascorbate [periplasm]
   Genes: phoE [b0241] or ompF [b0929] or ompN [b1377] or ompC [b2215]

44. L-asparagine transport via diffusion (extracellular to periplasm)
   L-Asparagine [extracellular] <=> L-Asparagine [periplasm]
   Genes: phoE [b0241] or ompF [b0929] or ompN [b1377] or ompC [b2215]

45. arsenite transport via diffusion (extracellular to periplasm)
   arsenite [extracellular] <=> arsenite [periplasm]
   Genes: phoE [b0241] or ompF [b0929] or ompN [b1377] or ompC [b2215]

46. L-aspartate transport via diffusion (extracellular to periplasm)
   L-Aspartate [extracellular] <=> L-Aspartate [periplasm]
   Genes: phoE [b0241] or ompF [b0929] or ompN [b1377] or ompC [b2215]

47. beta-alanine transport via diffusion (extracellular to periplasm)
   beta-Alanine [extracellular] <=> beta-Alanine [periplasm]
   Genes: phoE [b0241] or ompF [b0929] or ompN [b1377] or ompC [b2215]

48. Biotin transport via diffusion (extracellular to periplasm)
   Biotin [extracellular] <=> Biotin [periplasm]
   Genes: ompC [b2215] or ompN [b1377] or phoE [b0241] or ompF [b0929]

49. butanesulfonate transport via diffusion (extracellular to periplasm)
   butanesulfonate [extracellular] <=> butanesulfonate [periplasm]
   Genes: phoE [b0241] or ompF [b0929] or ompN [b1377] or ompC [b2215]

50. Butyrate transport via diffusion (extracellular to periplasm)
   Butyrate (n-C4:0) [extracellular] <=> Butyrate (n-C4:0) [periplasm]
   Genes: phoE [b0241] or ompF [b0929] or ompN [b1377] or ompC [b2215]

51. calcium (Ca+2) transport via diffusion (extracellular to periplasm), EC 3.6.3.8
   Calcium [extracellular] <=> Calcium [periplasm]
   Genes: phoE [b0241] or ompF [b0929] or ompN [b1377] or ompC [b2215]

52. cadmium (Cd+2) transport via diffusion (extracellular to periplasm)
   Cadmium [extracellular] <=> Cadmium [periplasm]
   Genes: phoE [b0241] or ompF [b0929] or ompN [b1377] or ompC [b2215]

53. L-Cysteinylglycine transport via diffusion (extracellular to periplasm)
   Cys-Gly [extracellular] <=> Cys-Gly [periplasm]
   Genes: phoE [b0241] or ompF [b0929] or ompN [b1377] or ompC [b2215]

54. choline transport via diffusion (extracellular to periplasm)
   Choline [extracellular] <=> Choline [periplasm]
   Genes: phoE [b0241] or ompF [b0929] or ompN [b1377] or ompC [b2215]

55. chitobiose transport via diffusion (extracellular to periplasm)
   N,N'-diacetylchitobiose [extracellular] <=> N,N'-diacetylchitobiose [periplasm]
   Genes: ompC [b2215] or ompF [b0929] or ompN [b1377] or phoE [b0241]

56. citrate transport via diffusion (extracellular to periplasm)
   Citrate [extracellular] <=> Citrate [periplasm]
   Genes: phoE [b0241] or ompF [b0929] or ompN [b1377] or ompC [b2215]

57. chloride (Cl-1) transport via diffusion (extracellular to periplasm)
   Chloride [extracellular] <=> Chloride [periplasm]
   Genes: phoE [b0241] or ompF [b0929] or ompN [b1377] or ompC [b2215]

58. CMP transport via diffusion (extracellular to periplasm)
   CMP [extracellular] <=> CMP [periplasm]
   Genes: phoE [b0241] or ompF [b0929] or ompN [b1377] or ompC [b2215]

59. Chloramphenicol transport via diffusion (extracellular to periplasm)
   Chloramphenicol [extracellular] <=> Chloramphenicol [periplasm]
   Genes: ompN [b1377] or ompC [b2215] or ompF [b0929] or phoE [b0241]

60. CO2 transport via diffusion (extracellular to periplasm)
   CO2 [extracellular] <=> CO2 [periplasm]
   Genes: phoE [b0241] or ompF [b0929] or ompN [b1377] or ompC [b2215]

61. cobalt (Co+2) transport via diffusion (extracellular to periplasm)
   Co2+ [extracellular] <=> Co2+ [periplasm]
   Genes: phoE [b0241] or ompF [b0929] or ompN [b1377] or ompC [b2215]

62. D-carnitine transport via diffusion (extracellular to periplasm)
   D-Carnitine [extracellular] <=> D-Carnitine [periplasm]
   Genes: ompN [b1377] or ompC [b2215] or ompF [b0929] or phoE [b0241]

63. L-carnitine transport via diffusion (extracellular to periplasm)
   L-Carnitine [extracellular] <=> L-Carnitine [periplasm]
   Genes: phoE [b0241] or ompF [b0929] or ompN [b1377] or ompC [b2215]

64. cytosine transport via diffusion (extracellular to periplasm)
   Cytosine [extracellular] <=> Cytosine [periplasm]
   Genes: phoE [b0241] or ompF [b0929] or ompN [b1377] or ompC [b2215]

65. copper (Cu+2) transport via diffusion (extracellular to periplasm)
   Cu2+ [extracellular] <=> Cu2+ [periplasm]
   Genes: ompC [b2215] or phoE [b0241] or ompF [b0929] or ompN [b1377]

66. copper (Cu+1) transport via diffusion (extracellular to periplasm)
   Cu+ [extracellular] <=> Cu+ [periplasm]
   Genes: phoE [b0241] or ompF [b0929] or ompN [b1377] or ompC [b2215]

67. Cyanide transport via diffusion (extracellular to periplasm)
   Hydrogen cyanide [extracellular] <=> Hydrogen cyanide [periplasm]
   Genes: phoE [b0241] or ompF [b0929] or ompN [b1377] or ompC [b2215]

68. Cyanate transport via diffusion (extracellular to periplasm)
   Cyanate [extracellular] <=> Cyanate [periplasm]
   Genes: phoE [b0241] or ompF [b0929] or ompN [b1377] or ompC [b2215]

69. D-cysteine transport via diffusion (extracellular to periplasm)
   D-Cysteine [extracellular] <=> D-Cysteine [periplasm]
   Genes: phoE [b0241] or ompF [b0929] or ompN [b1377] or ompC [b2215]

70. L-cysteine transport via diffusion (extracellular to periplasm)
   L-Cysteine [extracellular] <=> L-Cysteine [periplasm]
   Genes: phoE [b0241] or ompF [b0929] or ompN [b1377] or ompC [b2215]

71. cytidine transport via diffusion (extracellular to periplasm)
   Cytidine [extracellular] <=> Cytidine [periplasm]
   Genes: phoE [b0241] or ompF [b0929] or ompN [b1377] or ompC [b2215]

72. D-Alanine transport via diffusion (extracellular to periplasm)
   D-Alanine [extracellular] <=> D-Alanine [periplasm]
   Genes: phoE [b0241] or ompF [b0929] or ompN [b1377] or ompC [b2215]

73. dAMP transport via diffusion (extracellular to periplasm)
   dAMP [extracellular] <=> dAMP [periplasm]
   Genes: phoE [b0241] or ompF [b0929] or ompN [b1377] or ompC [b2215]

74. 1,5-Diaminopentane transport via diffusion (extracellular to periplasm)
   1,5-Diaminopentane [extracellular] <=> 1,5-Diaminopentane [periplasm]
   Genes: phoE [b0241] or ompF [b0929] or ompN [b1377] or ompC [b2215]

75. Decanoate transport via diffusion (extracellular to periplasm)
   Decanoate (n-C10:0) [extracellular] <=> Decanoate (n-C10:0) [periplasm]
   Genes: phoE [b0241] or ompF [b0929] or ompN [b1377] or ompC [b2215]

76. dCMP transport via diffusion (extracellular to periplasm)
   dCMP [extracellular] <=> dCMP [periplasm]
   Genes: phoE [b0241] or ompF [b0929] or ompN [b1377] or ompC [b2215]

77. 2-dehydro-3-deoxy-D-gluconate transport via diffusion (extracellular to periplasm)
   2-Dehydro-3-deoxy-D-gluconate [extracellular] <=> 2-Dehydro-3-deoxy-D-gluconate [periplasm]
   Genes: ompF [b0929] or ompN [b1377] or ompC [b2215] or phoE [b0241]

78. dGMP transport via diffusion (extracellular to periplasm)
   dGMP [extracellular] <=> dGMP [periplasm]
   Genes: phoE [b0241] or ompF [b0929] or ompN [b1377] or ompC [b2215]

79. deoxyguanosine transport via diffusion (extracellular to periplasm)
   Deoxyguanosine [extracellular] <=> Deoxyguanosine [periplasm]
   Genes: phoE [b0241] or ompF [b0929] or ompN [b1377] or ompC [b2215]

80. Dihydroxyacetone transport via diffusion (extracellular to periplasm)
   Dihydroxyacetone [extracellular] <=> Dihydroxyacetone [periplasm]
   Genes: phoE [b0241] or ompF [b0929] or ompN [b1377] or ompC [b2215]

81. dIMP transport via diffusion (extracellular to periplasm)
   dIMP [extracellular] <=> dIMP [periplasm]
   Genes: phoE [b0241] or ompF [b0929] or ompN [b1377] or ompC [b2215]

82. deoxyinosine transport via diffusion (extracellular to periplasm)
   Deoxyinosine [extracellular] <=> Deoxyinosine [periplasm]
   Genes: phoE [b0241] or ompF [b0929] or ompN [b1377] or ompC [b2215]

83. Dimethyl sulfoxide transport via diffusion (extracellular to periplasm)
   Dimethyl sulfoxide [extracellular] <=> Dimethyl sulfoxide [periplasm]
   Genes: phoE [b0241] or ompF [b0929] or ompN [b1377] or ompC [b2215]

84. Dimethyl sulfide transport via diffusion (extracellular to periplasm)
   Dimethyl sulfide [extracellular] <=> Dimethyl sulfide [periplasm]
   Genes: phoE [b0241] or ompF [b0929] or ompN [b1377] or ompC [b2215]

85. dopamine transport via diffusion (extracellular to periplasm)
   Dopamine [extracellular] <=> Dopamine [periplasm]
   Genes: phoE [b0241] or ompF [b0929] or ompN [b1377] or ompC [b2215]

86. Doxorubicin transport via diffusion (extracellular to periplasm)
   doxorubicin [extracellular] <=> doxorubicin [periplasm]
   Genes: ompN [b1377] or ompC [b2215] or ompF [b0929] or phoE [b0241]

87. D-serine transport via diffusion (extracellular to periplasm)
   D-Serine [extracellular] <=> D-Serine [periplasm]
   Genes: phoE [b0241] or ompF [b0929] or ompN [b1377] or ompC [b2215]

88. dTMP transport via diffusion (extracellular to periplasm)
   dTMP [extracellular] <=> dTMP [periplasm]
   Genes: phoE [b0241] or ompF [b0929] or ompN [b1377] or ompC [b2215]

89. dUMP transport via diffusion (extracellular to periplasm)
   dUMP [extracellular] <=> dUMP [periplasm]
   Genes: phoE [b0241] or ompF [b0929] or ompN [b1377] or ompC [b2215]

90. ethanolamine transport via diffusion (extracellular)
   Ethanolamine [extracellular] <=> Ethanolamine [periplasm]
   Genes: phoE [b0241] or ompF [b0929] or ompN [b1377] or ompC [b2215]

91. ethanesulfonate transport via diffusion (extracellular to periplasm)
   ethanesulfonate [extracellular] <=> ethanesulfonate [periplasm]
   Genes: phoE [b0241] or ompF [b0929] or ompN [b1377] or ompC [b2215]

92. ethanol transport via diffusion (extracellular to periplasm)
   Ethanol [extracellular] <=> Ethanol [periplasm]
   Genes: phoE [b0241] or ompF [b0929] or ompN [b1377] or ompC [b2215]

93. fructose 6-phosphate transport via diffusion (extracellular to periplasm)
   D-Fructose 6-phosphate [extracellular] <=> D-Fructose 6-phosphate [periplasm]
   Genes: phoE [b0241] or ompF [b0929] or ompN [b1377] or ompC [b2215]

94. formaldehyde transport via diffusion (extracellular to periplasm)
   Formaldehyde [extracellular] <=> Formaldehyde [periplasm]
   Genes: phoE [b0241] or ompF [b0929] or ompN [b1377] or ompC [b2215]

95. iron (II) transport via diffusion (extracellular to periplasm)
   Fe2+ [extracellular] <=> Fe2+ [periplasm]
   Genes: phoE [b0241] or ompF [b0929] or ompN [b1377] or ompC [b2215]

96. iron (III) transport via diffusion (extracellular to periplasm)
   Fe3+ [extracellular] <=> Fe3+ [periplasm]
   Genes: phoE [b0241] or ompF [b0929] or ompN [b1377] or ompC [b2215]

97. formate transport via diffusion (extracellular to periplasm)
   Formate [extracellular] <=> Formate [periplasm]
   Genes: phoE [b0241] or ompF [b0929] or ompN [b1377] or ompC [b2215]

98. fructoselysine transporter via diffusion (extracellular)
   fructoselysine [extracellular] <=> fructoselysine [periplasm]
   Genes: phoE [b0241] or ompF [b0929] or ompN [b1377] or ompC [b2215]

99. D-fructuronate transport via diffusion (extracellular)
   D-Fructuronate [extracellular] <=> D-Fructuronate [periplasm]
   Genes: phoE [b0241] or ompF [b0929] or ompN [b1377] or ompC [b2215]

100. D-fructose transport via diffusion (extracellular to periplasm)
   D-Fructose [extracellular] <=> D-Fructose [periplasm]
   Genes: phoE [b0241] or ompF [b0929] or ompN [b1377] or ompC [b2215]

101. L-fucose transport via diffusion (extracellular to periplasm)
   L-Fucose [extracellular] <=> L-Fucose [periplasm]
   Genes: phoE [b0241] or ompF [b0929] or ompN [b1377] or ompC [b2215]

102. Fumarate transport via diffusion (extracellular to periplasm)
   Fumarate [extracellular] <=> Fumarate [periplasm]
   Genes: phoE [b0241] or ompF [b0929] or ompN [b1377] or ompC [b2215]

103. Fusidic acid transport via diffusion (extracellular to periplasm)
   fusidic acid [extracellular] <=> fusidic acid [periplasm]
   Genes: ompN [b1377] or ompC [b2215] or ompF [b0929] or phoE [b0241]

104. D-glucose 1-phosphate transport via diffusion
   D-Glucose 1-phosphate [extracellular] <=> D-Glucose 1-phosphate [periplasm]
   Genes: phoE [b0241] or ompF [b0929] or ompN [b1377] or ompC [b2215]

105. glycero-3-phosphocholine transport via diffusion (extracellular to periplasm)
   sn-Glycero-3-phosphocholine [extracellular] <=> sn-Glycero-3-phosphocholine [periplasm]
   Genes: phoE [b0241] or ompF [b0929] or ompN [b1377] or ompC [b2215]

106. glycero-3-phosphoethanolamine transport via diffusion (extracellular to periplasm)
   sn-Glycero-3-phosphoethanolamine [extracellular] <=> sn-Glycero-3-phosphoethanolamine [periplasm]
   Genes: ompF [b0929] or ompN [b1377] or ompC [b2215] or phoE [b0241]

107. glycerophoglycerol transport via diffusion (extracellular to periplasm)
   Glycerophosphoglycerol [extracellular] <=> Glycerophosphoglycerol [periplasm]
   Genes: phoE [b0241] or ompF [b0929] or ompN [b1377] or ompC [b2215]

108. glycero-3-phospho-1-inositol transport via diffusion (extracellular to periplasm)
   sn-Glycero-3-phospho-1-inositol [extracellular] <=> sn-Glycero-3-phospho-1-inositol [periplasm]
   Genes: phoE [b0241] or ompF [b0929] or ompN [b1377] or ompC [b2215]

109. glycerophosphserine transport via diffusion (extracellular to periplasm)
   Glycerophosphoserine [extracellular] <=> Glycerophosphoserine [periplasm]
   Genes: phoE [b0241] or ompF [b0929] or ompN [b1377] or ompC [b2215]

110. glucose 6-phosphate transport via diffusion (extracellular to periplasm)
   D-Glucose 6-phosphate [extracellular] <=> D-Glucose 6-phosphate [periplasm]
   Genes: phoE [b0241] or ompF [b0929] or ompN [b1377] or ompC [b2215]

111. D-galactose 1-phosphate transport via diffusion (extracellular to periplasm)
   alpha-D-Galactose 1-phosphate [extracellular] <=> alpha-D-Galactose 1-phosphate [periplasm]
   Genes: phoE [b0241] or ompF [b0929] or ompN [b1377] or ompC [b2215]

112. beta D-galactose transport via diffusion (extracellular to periplasm)
   beta D-Galactose [extracellular] <=> beta D-Galactose [periplasm]
   Genes: phoE [b0241] or ompF [b0929] or ompN [b1377] or ompC [b2215]

113. L-galactonate transport via diffusion (extracellular to periplasm)
   L-Galactonate [extracellular] <=> L-Galactonate [periplasm]
   Genes: ompC [b2215] or ompN [b1377] or ompF [b0929] or phoE [b0241]

114. D-galactonate transport via diffusion (extracellular to periplasm)
   D-Galactonate [extracellular] <=> D-Galactonate [periplasm]
   Genes: phoE [b0241] or ompF [b0929] or ompN [b1377] or ompC [b2215]

115. D-galactarte transport via diffusion (extracellular to periplasm)
   D-Galactarate [extracellular] <=> D-Galactarate [periplasm]
   Genes: phoE [b0241] or ompF [b0929] or ompN [b1377] or ompC [b2215]

116. Galactitol transport via diffusion (extracellular to periplasm)
   Galactitol [extracellular] <=> Galactitol [periplasm]
   Genes: phoE [b0241] or ompF [b0929] or ompN [b1377] or ompC [b2215]

117. D-galacturonate transport via diffusion (extracellular to periplasm)
   D-Galacturonate [extracellular] <=> D-Galacturonate [periplasm]
   Genes: phoE [b0241] or ompF [b0929] or ompN [b1377] or ompC [b2215]

118. D-galactose transport via diffusion (extracellular to periplasm)
   D-Galactose [extracellular] <=> D-Galactose [periplasm]
   Genes: phoE [b0241] or ompF [b0929] or ompN [b1377] or ompC [b2215]

119. D-glucosamine 6-phosphate transport via diffusion (extracellular to periplasm)
   D-Glucosamine 6-phosphate [extracellular] <=> D-Glucosamine 6-phosphate [periplasm]
   Genes: phoE [b0241] or ompF [b0929] or ompN [b1377] or ompC [b2215]

120. D-glucosamine transport via diffusion (extracellular to periplasm)
   D-Glucosamine [extracellular] <=> D-Glucosamine [periplasm]
   Genes: phoE [b0241] or ompF [b0929] or ompN [b1377] or ompC [b2215]

121. gamma-butyrobetaine transport via diffusion (extracellular to periplasm)
   gamma-butyrobetaine [extracellular] <=> gamma-butyrobetaine [periplasm]
   Genes: phoE [b0241] or ompF [b0929] or ompN [b1377] or ompC [b2215]

122. GDP transport via diffusion (extracellular to periplasm)
   GDP [extracellular] <=> GDP [periplasm]
   Genes: ompN [b1377] or ompC [b2215] or ompF [b0929] or phoE [b0241]

123. D-gluconate transport via diffusion (extracellular to periplasm)
   D-Gluconate [extracellular] <=> D-Gluconate [periplasm]
   Genes: phoE [b0241] or ompF [b0929] or ompN [b1377] or ompC [b2215]

124. D-glucarate transport via diffusion (extracellular to periplasm)
   D-Glucarate [extracellular] <=> D-Glucarate [periplasm]
   Genes: phoE [b0241] or ompF [b0929] or ompN [b1377] or ompC [b2215]

125. D-glucuronate 1-phosphate transport via diffusion (extracellular to periplasm)
   D-Glucuronate 1-phosphate [extracellular] <=> D-Glucuronate 1-phosphate [periplasm]
   Genes: phoE [b0241] or ompF [b0929] or ompN [b1377] or ompC [b2215]

126. D-glucuronat transport via diffusion (extracellular to periplasm)
   D-Glucuronate [extracellular] <=> D-Glucuronate [periplasm]
   Genes: phoE [b0241] or ompF [b0929] or ompN [b1377] or ompC [b2215]

127. glucose transport via diffusion (extracellular to periplasm)
   D-Glucose [extracellular] <=> D-Glucose [periplasm]
   Genes: phoE [b0241] or ompF [b0929] or ompN [b1377] or ompC [b2215]

128. L-glutamine transport via diffusion (extracellular to periplasm)
   L-Glutamine [extracellular] <=> L-Glutamine [periplasm]
   Genes: phoE [b0241] or ompF [b0929] or ompN [b1377] or ompC [b2215]

129. L-glutamate transport via diffusion (extracellular to periplasm)
   L-Glutamate [extracellular] <=> L-Glutamate [periplasm]
   Genes: phoE [b0241] or ompF [b0929] or ompN [b1377] or ompC [b2215]

130. Glyceraldehyde transport via diffusion (extracellular to periplasm)
   D-Glyceraldehyde [extracellular] <=> D-Glyceraldehyde [periplasm]
   Genes: phoE [b0241] or ompF [b0929] or ompN [b1377] or ompC [b2215]

131. Glycine betaine transport via diffusion (extracellular to periplasm)
   Glycine betaine [extracellular] <=> Glycine betaine [periplasm]
   Genes: phoE [b0241] or ompF [b0929] or ompN [b1377] or ompC [b2215]

132. Glycerol-2-phosphate transport via diffusion (extracellular to periplasm)
   Glycerol 2-phosphate [extracellular] <=> Glycerol 2-phosphate [periplasm]
   Genes: ompC [b2215] or phoE [b0241] or ompF [b0929] or ompN [b1377]

Subsystem: Transport, Outer Membrane Porin